Cardiolipin Biosynthesis CL(12:0/i-13:0/15:0/15:0) (SMP0267536)

Organism: Mus musculus
Category: Metabolite Pathway / Metabolic

Description
Cardiolipin (CL) is an important component of the inner mitochondrial membrane where it constitutes about 20% of the total lipid composition. It is essential for the optimal function of numerous enzymes that are involved in mitochondrial energy metabolism (Wikipedia). Cardiolipin biosynthesis occurs mainly in the mitochondria, but there also exists an alternative synthesis route for CDP-diacylglycerol that takes place in the endoplasmic reticulum. This second route may supplement this pathway. All membrane-localized enzymes are coloured dark green in the image. First, dihydroxyacetone phosphate (or glycerone phosphate) from glycolysis is used by the cytosolic enzyme glycerol-3-phosphate dehydrogenase [NAD(+)] to synthesize sn-glycerol 3-phosphate. Second, the mitochondrial outer membrane enzyme glycerol-3-phosphate acyltransferase esterifies an acyl-group to the sn-1 position of sn-glycerol 3-phosphate to form 1-acyl-sn-glycerol 3-phosphate (lysophosphatidic acid or LPA). Third, the enzyme 1-acyl-sn-glycerol-3-phosphate acyltransferase converts LPA into phosphatidic acid (PA or 1,2-diacyl-sn-glycerol 3-phosphate) by esterifying an acyl-group to the sn-2 position of the glycerol backbone. PA is then transferred to the inner mitochondrial membrane to continue cardiolipin synthesis. Fourth, magnesium-dependent phosphatidate cytidylyltransferase catalyzes the conversion of PA into CDP-diacylglycerol. Fifth, CDP-diacylglycerol--glycerol-3-phosphate 3-phosphatidyltransferase synthesizes phosphatidylglycerophosphate (PGP). Sixth, phosphatidylglycerophosphatase and protein-tyrosine phosphatase dephosphorylates PGP to form phosphatidylglycerol (PG). Last, cardiolipin synthase catalyzes the synthesis of cardiolipin by transferring a phosphatidyl group from a second CDP-diacylglycerol to PG. It requires a divalent metal cation cofactor.

References
PMID 3027100, PMID 3755721, PMID 3015943, PMID 1721057, PMID 16682971, PMID 16141072